Cardiolipin Biosynthesis CL(22:6(4Z,7Z,10Z,13Z,16Z,19Z)/18:0/22:6(4Z,7Z,10Z,13Z,16Z,19Z)/22:5(7Z,10Z,13Z,16Z,19Z)) (SMP0080378, PW081394)

Organism: Bos taurus
Category: Metabolite Pathway / Metabolic
Propagated by homology from SMP0030182

Description
Cardiolipin (CL) is an important component of the inner mitochondrial membrane where it constitutes about 20% of the total lipid composition. It is essential for the optimal function of numerous enzymes that are involved in mitochondrial energy metabolism. (Wikipedia) Cardiolipin biosynthesis occurs mainly in the mitochondria, but there also exists an alternative synthesis route for CDP-diacylglycerol that takes place in the endoplasmic reticulum. This second route may supplement this pathway. All membrane-localized enzymes are coloured dark green in the image. First, dihydroxyacetone phosphate (or glycerone phosphate) from glycolysis is used by the cytosolic enzyme glycerol-3-phosphate dehydrogenase [NAD(+)] to synthesize sn-glycerol 3-phosphate. Second, the mitochondrial outer membrane enzyme glycerol-3-phosphate acyltransferase esterifies an acyl-group to the sn-1 position of sn-glycerol 3-phosphate to form 1-acyl-sn-glycerol 3-phosphate (lysophosphatidic acid or LPA). Third, the enzyme 1-acyl-sn-glycerol-3-phosphate acyltransferase converts LPA into phosphatidic acid (PA or 1,2-diacyl-sn-glycerol 3-phosphate) by esterifying an acyl-group to the sn-2 position of the glycerol backbone. PA is then transferred to the inner mitochondrial membrane to continue cardiolipin synthesis. Fourth, magnesium-dependent phosphatidate cytidylyltransferase catalyzes the conversion of PA into CDP-diacylglycerol. Fifth, CDP-diacylglycerol--glycerol-3-phosphate 3-phosphatidyltransferase synthesizes phosphatidylglycerophosphate (PGP). Sixth, phosphatidylglycerophosphatase and protein-tyrosine phosphatase dephosphorylates PGP to form phosphatidylglycerol (PG). Last, cardiolipin synthase catalyzes the synthesis of cardiolipin by transferring a phosphatidyl group from a second CDP-diacylglycerol to PG. It requires a divalent metal cation cofactor.

Reactions
1. NADH + Dihydroxyacetone phosphate + Hydrogen Ion => NAD + Glycerol 3-phosphate; catalysed by Glycerol-3-phosphate dehydrogenase [NAD(+)], cytoplasmic (GPD1)
2. Docosahexaenoyl-CoA + Glycerol 3-phosphate => Coenzyme A + LPA(22:6(4Z,7Z,10Z,13Z,16Z,19Z)/0:0); catalysed by Dihydroxyacetone phosphate acyltransferase (GNPAT)
3. Stearoyl-CoA + LPA(22:6(4Z,7Z,10Z,13Z,16Z,19Z)/0:0) => Coenzyme A + PA(22:6(4Z,7Z,10Z,13Z,16Z,19Z)/18:0); catalysed by 1-acyl-sn-glycerol-3-phosphate acyltransferase delta (AGPAT4)
4. Transport: PA(22:6(4Z,7Z,10Z,13Z,16Z,19Z)/18:0) [Mitochondrial Outer Membrane] => PA(22:6(4Z,7Z,10Z,13Z,16Z,19Z)/18:0) [Mitochondrial Inner Membrane]
5. Cytidine triphosphate + PA(22:6(4Z,7Z,10Z,13Z,16Z,19Z)/18:0) => Pyrophosphate + CDP-DG(22:6(4Z,7Z,10Z,13Z,16Z,19Z)/18:0); catalysed by Phosphatidate cytidylyltransferase 2 (CDS2); EC 2.7.7.41
6. Glycerol 3-phosphate + CDP-DG(22:6(4Z,7Z,10Z,13Z,16Z,19Z)/18:0) => Cytidine monophosphate + PGP(22:6(4Z,7Z,10Z,13Z,16Z,19Z)/18:0); catalysed by CDP-diacylglycerol--glycerol-3-phosphate 3-phosphatidyltransferase, mitochondrial (PGS1); EC 2.7.8.5
7. Water + PGP(22:6(4Z,7Z,10Z,13Z,16Z,19Z)/18:0) => PG(22:6(4Z,7Z,10Z,13Z,16Z,19Z)/18:0) + Phosphate; catalysed by Protein tyrosine phosphatase, mitochondrial 1 (PTPMT1)
8. PG(22:6(4Z,7Z,10Z,13Z,16Z,19Z)/18:0) + CDP-DG(22:6(4Z,7Z,10Z,13Z,16Z,19Z)/22:5(7Z,10Z,13Z,16Z,19Z)) => Cytidine monophosphate + CL(22:6(4Z,7Z,10Z,13Z,16Z,19Z)/18:0/22:6(4Z,7Z,10Z,13Z,16Z,19Z)/22:5(7Z,10Z,13Z,16Z,19Z)); catalysed by CRLS1 protein (CRLS1)

Linked pathways
Glycolysis via Dihydroxyacetone phosphate

Proteins
Glycerol-3-phosphate dehydrogenase [NAD(+)], cytoplasmic (GPD1, Q5EA88); Phosphatidate cytidylyltransferase 2 (CDS2, A0JNC1); Dihydroxyacetone phosphate acyltransferase (GNPAT, A4IF87); CDP-diacylglycerol--glycerol-3-phosphate 3-phosphatidyltransferase, mitochondrial (PGS1, Q2KJ28); CRLS1 protein (CRLS1, A5PJS7); Protein tyrosine phosphatase, mitochondrial 1 (PTPMT1, Q2NKZ7); 1-acyl-sn-glycerol-3-phosphate acyltransferase delta (AGPAT4, Q5E9R2)

Metabolites
CDP-DG(22:6(4Z,7Z,10Z,13Z,16Z,19Z)/18:0); CDP-DG(22:6(4Z,7Z,10Z,13Z,16Z,19Z)/22:5(7Z,10Z,13Z,16Z,19Z)); CL(22:6(4Z,7Z,10Z,13Z,16Z,19Z)/18:0/22:6(4Z,7Z,10Z,13Z,16Z,19Z)/22:5(7Z,10Z,13Z,16Z,19Z)); Coenzyme A; Cytidine monophosphate; Cytidine triphosphate; Dihydroxyacetone phosphate; Docosahexaenoyl-CoA; Glycerol 3-phosphate; Hydrogen Ion; LPA(22:6(4Z,7Z,10Z,13Z,16Z,19Z)/0:0); NAD; NADH; PA(22:6(4Z,7Z,10Z,13Z,16Z,19Z)/18:0); PG(22:6(4Z,7Z,10Z,13Z,16Z,19Z)/18:0); PGP(22:6(4Z,7Z,10Z,13Z,16Z,19Z)/18:0); Phosphate; Pyrophosphate; Stearoyl-CoA; Water

References
PMID 22409430, PMID 16305752, PMID 19393038